model_updatedBiggDatabase (BioSystemsUM/bit-analysis): genome-scale metabolic model of an organism or community that the file does not name
File model_Xfastidiosa_selected_restrictive.xml in the GitHub repository BioSystemsUM/bit-analysis.

The model has 583 reactions, 694 metabolites and 355 genes. Metabolites by compartment: cytosol 666, extracellular space 16, periplasm 10, thylakoid membrane 2.
The model file names no subsystems; reactions are grouped by the subsystem or pathway that their identifiers have in BiGG, VMH, KEGG or MetaCyc, so a group may be only a fragment of its pathway.

Subsystems (reactions, genes):
- Reactions with no subsystem: 564, 335
- Transport: 19, 22